One subsystem of LR_RA_Cellulose (itsamit/BovineGut), a genome-scale metabolic model of an organism or community that the file does not name: 11 reactions and 7 genes.
The model file names no subsystems; reactions are grouped by the subsystem or pathway that their identifiers have in BiGG, VMH, KEGG or MetaCyc, so a group may be only a fragment of its pathway.

1. D ribulose 5 phosphate formate lyase L 3 4 dihydroxybutan 2 one 4 phosphate forming, EC 4.1.99.12
   D-Ribulose5-phosphate → Formate + 3-4-dihydroxy-2-butanone4-phosphate + H+  (c0ra)
   Genes: (fig|6666666.1104744.peg.1767) and (fig|6666666.1104744.peg.1767 or fig|6666666.1104744.peg.1782)

2. 5 amino 6 D ribitylaminouracil butanedionetransferase, EC 2.5.1.78
   4--1-D-Ribitylamino-5-aminouracil + 3-4-dihydroxy-2-butanone4-phosphate ⇌ 6-7-Dimethyl-8--1-D-ribityllumazine + 2 H2O + Phosphate + H+  (c0ra)
   Genes: fig|6666666.1104744.peg.1768

3. 6 7 Dimethyl 8 1 D ribityllumazine 6 7 dimethyl 8 1 D ribityllumazine 2 3 butanediyltransferase, EC 2.5.1.9
   H+ + 2 6-7-Dimethyl-8--1-D-ribityllumazine → Riboflavin + 4--1-D-Ribitylamino-5-aminouracil  (c0ra)
   Genes: fig|6666666.1104744.peg.1766

4. ATP:riboflavin 5'-phosphotransferase, EC 2.7.1.26
   ATP + Riboflavin ⇌ FMN + ADP + H+  (c0ra)
   Genes: (fig|6666666.1104744.peg.3266) and (fig|6666666.1104744.peg.3266)

5. ATP:FMN adenylyltransferase, EC 2.7.7.2
   ATP + FMN → PPi + FAD  (c0ra)
   Genes: (fig|6666666.1104744.peg.3266) and (fig|6666666.1104744.peg.3266)

6. GTP 7 8 8 9 dihydrolase diphosphate forming, EC 3.5.4.25
   3 H2O + GTP → 2,5-Diamino-6-(5'-phosphoribosylamino)-4-pyrimidineone + PPi + Formate + 3 H+  (c0ra)
   Genes: fig|6666666.1104744.peg.1767 or fig|6666666.1104744.peg.1782

7. 2 5 Diamino 6 hydroxy 4 5 phosphoribosylamino pyrimidine 2 aminohydrolase, EC 3.5.4.26
   H2O + H+ + 2,5-Diamino-6-(5'-phosphoribosylamino)-4-pyrimidineone → 5-Amino-6--5-phosphoribosylaminouracil + NH3  (c0ra)
   Genes: (fig|6666666.1104744.peg.1765) and (fig|6666666.1104744.peg.1765)

8. 5-amino-6-(5-phosphoribitylamino)uracil:NADP+ 1'-oxidoreductase, EC 1.1.1.193
   5-Amino-6--5-phosphoribitylaminouracil + NADP ⇌ NADPH + H+ + 5-Amino-6--5-phosphoribosylaminouracil  (c0ra)
   Genes: fig|6666666.1104744.peg.1765 or fig|6666666.1104744.peg.1765

9. pyrimidine phosphatase, EC 3.1.3.-, 3.1.3.104
   H2O + 5-Amino-6--5-phosphoribitylaminouracil → Phosphate + 4--1-D-Ribitylamino-5-aminouracil  (c0ra)

10. ATP:riboflavin 5'-phosphotransferase, EC 2.7.1.26
   ATP + Riboflavin ⇌ FMN + ADP + H+  (c0lr)
   Genes: (fig|6666666.1104740.peg.1143) and (fig|6666666.1104740.peg.1143)

11. ATP:FMN adenylyltransferase, EC 2.7.7.2
   ATP + FMN → FAD + PPi  (c0lr)
   Genes: (fig|6666666.1104740.peg.1143) and (fig|6666666.1104740.peg.1143)

Subsystem: Riboflavin metabolism